De Novo Triacylglycerol Biosynthesis TG(20:0/21:0/12:0) (SMP0026402, PW027277)

Organism: Homo sapiens
Category: Metabolic

Description:
A triglyceride (TG, triacylglycerol, TAG, or triacylglyceride) is an ester derived from glycerol and three fatty acids. Triglycerides are the main constituents of body fat in humans and other animals, as well as vegetable fat. They are also present in the blood to enable the bidirectional transference of adipose fat and blood glucose from the liver, and are a major component of human skin oils. (Wikipedia) De novo biosynthesis of triglycerides is also known as the phosphatidic acid pathway, and it is mainly associated with the liver and adipose tissue. All membrane-localized enzymes are coloured dark green in the image. First, dihydroxyacetone phosphate (or glycerone phosphate) from glycolysis is used by the cytosolic enzyme glycerol-3-phosphate dehydrogenase [NAD(+)] to synthesize sn-glycerol 3-phosphate. Second, the mitochondrial outer membrane enzyme glycerol-3-phosphate acyltransferase esterifies an acyl-group to the sn-1 position of sn-glycerol 3-phosphate to form 1-acyl-sn-glycerol 3-phosphate (lysophosphatidic acid or LPA). The next three steps are localized to the endoplasmic reticulum membrane. The enzyme 1-acyl-sn-glycerol-3-phosphate acyltransferase converts LPA into phosphatidic acid (1,2-diacyl-sn-glycerol 3-phosphate) by esterifying an acyl-group to the sn-2 position of the glycerol backbone. Next, magnesium-dependent phosphatidate phosphatase catalyzes the conversion of phosphatidic acid into diacylglycerol. Last, the enzyme diacylglycerol O-acyltransferase synthesizes triacylglycerol from diacylglycerol and a fatty acyl-CoA.

Reactions:
1. NADH + Dihydroxyacetone phosphate + Hydrogen Ion => NAD + Glycerol 3-phosphate; enzyme: Glycerol-3-phosphate dehydrogenase [NAD(+)], cytoplasmic (GPD1)
2. Eicosanoyl-CoA + Glycerol 3-phosphate => Coenzyme A + LPA(20:0/0:0); enzyme: Glycerol-3-phosphate acyltransferase 1, mitochondrial (GPAM)
3. LPA(20:0/0:0) + Heneicosanoyl-CoA => Coenzyme A + PA(20:0/21:0); enzyme: 1-acyl-sn-glycerol-3-phosphate acyltransferase alpha (AGPAT1)
4. Water + PA(20:0/21:0) => DG(20:0/21:0/0:0) + Phosphate; enzyme: Phosphatidate phosphatase LPIN1 (LPIN1)
5. Lauroyl-CoA + DG(20:0/21:0/0:0) => Coenzyme A + TG(20:0/21:0/12:0); enzyme: Diacylglycerol O-acyltransferase 1 (DGAT1)

Linked pathways:
Glycolysis via Dihydroxyacetone phosphate

Proteins:
Glycerol-3-phosphate acyltransferase 1, mitochondrial (GPAM, Q9HCL2); Glycerol-3-phosphate dehydrogenase [NAD(+)], cytoplasmic (GPD1, P21695); 1-acyl-sn-glycerol-3-phosphate acyltransferase alpha (AGPAT1, Q99943); Diacylglycerol O-acyltransferase 1 (DGAT1, O75907); Phosphatidate phosphatase LPIN1 (LPIN1, Q14693)

Metabolites:
Coenzyme A; DG(20:0/21:0/0:0); Dihydroxyacetone phosphate; Eicosanoyl-CoA; Glycerol 3-phosphate; Heneicosanoyl-CoA; Hydrogen Ion; LPA(20:0/0:0); Lauroyl-CoA; NAD; NADH; PA(20:0/21:0); Phosphate; TG(20:0/21:0/12:0); Water

References:
PMID 18238778, PMID 21873652, PMID 16214399, PMID 8944226, PMID 24549054, PMID 7772607, PMID 14702039, PMID 17974005